A KEGG organism pathway
Organism: Zymomonas mobilis subsp. mobilis ATCC 29191 (Prokaryotes > Bacteria > Alphaproteobacteria > Zymomonas) (part 2 of 2)
Genes are placed on KEGG's reference pathway by orthology. The organism may not use every step.

Further reactions
  Demethylmenaquinol <=> Menaquinol. Demethylmenaquinol + S-Adenosyl-L-methionine <=> Menaquinol + S-Adenosyl-L-homocysteine (R09736, EC 2.1.1.163). Catalysed by demethylmenaquinone methyltransferase / 2-methoxy-6-polyprenyl-1,4-benzoquinol methylase: ZZ6_0144.
  D-Mannose 6-phosphate <=> D-Mannose 1-phosphate (R01818, EC 5.4.2.8). Catalysed by phosphomannomutase: ZZ6_0906.
  D-Mannose 1-phosphate <=> GDP-mannose. GTP + D-Mannose 1-phosphate <=> Diphosphate + GDP-mannose (R00885, EC 2.7.7.13). Catalysed by mannose-1-phosphate guanylyltransferase: ZZ6_0099.
  Glycine <=> 5-Aminolevulinate. Succinyl-CoA + Glycine <=> 5-Aminolevulinate + CoA + CO2 (R00830, EC 2.3.1.37). Catalysed by 5-aminolevulinate synthase: ZZ6_0134.
  Anthraniloyl-CoA <=> 2-Methylquinolin-4-ol. Anthraniloyl-CoA + 2 Malonyl-CoA <=> 2-Methylquinolin-4-ol + 3 CO2 + 3 CoA (R12049, EC 2.3.1.-). Catalysed by acyl carrier protein: ZZ6_0066, ZZ6_0075.
  Indoleglycerol phosphate <=> Indole. Indoleglycerol phosphate <=> Indole + D-Glyceraldehyde 3-phosphate (R02340, EC 4.2.1.20). Catalysed by tryptophan synthase alpha chain: ZZ6_0686; tryptophan synthase beta chain: ZZ6_0685.
  L-Methionine <=> S-Adenosyl-L-methionine. Orthophosphate + Diphosphate + S-Adenosyl-L-methionine <=> ATP + L-Methionine + H2O (R00177, EC 2.5.1.6). Catalysed by S-adenosylmethionine synthetase: ZZ6_0965.
  Acetyl-CoA + Oxaloacetate <=> Citrate. Citrate + CoA <=> Acetyl-CoA + H2O + Oxaloacetate (R00351, EC 2.3.3.1). Catalysed by citrate synthase: ZZ6_1212.
  Citrate <=> cis-Aconitate. Citrate <=> cis-Aconitate + H2O (R01325, EC 4.2.1.3). Catalysed by aconitate hydratase A / 2-methylisocitrate dehydratase: ZZ6_0722.
  cis-Aconitate <=> Isocitrate. Isocitrate <=> cis-Aconitate + H2O (R01900, EC 4.2.1.3). Catalysed by aconitate hydratase A / 2-methylisocitrate dehydratase: ZZ6_0722.
  L-Arogenate <=> L-Phenylalanine. L-Arogenate <=> L-Phenylalanine + H2O + CO2 (R00691, EC 4.2.1.51). Catalysed by prephenate dehydratase: ZZ6_1439.
  L-Glutamate + L-Cysteine => gamma-L-Glutamyl-L-cysteine. ATP + L-Glutamate + L-Cysteine <=> ADP + Orthophosphate + gamma-L-Glutamyl-L-cysteine (R00894, EC 6.3.2.2). Catalysed by glutamate---cysteine ligase: ZZ6_1544.
  trans,trans-Farnesyl diphosphate <=> di-trans,poly-cis-Undecaprenyl diphosphate. trans,trans-Farnesyl diphosphate + 8 Isopentenyl diphosphate <=> di-trans,poly-cis-Undecaprenyl diphosphate + 8 Diphosphate (R06447, EC 2.5.1.31). Catalysed by undecaprenyl diphosphate synthase: ZZ6_0176.
  trans,trans-Farnesyl diphosphate <=> all-trans-Octaprenyl diphosphate. trans,trans-Farnesyl diphosphate + 5 Isopentenyl diphosphate <=> all-trans-Octaprenyl diphosphate + 5 Diphosphate (R09248, EC 2.5.1.90). Catalysed by octaprenyl-diphosphate synthase: ZZ6_0703.
  Acyl-carrier protein + Malonyl-CoA <=> Malonyl-[acyl-carrier protein]. Malonyl-CoA + Acyl-carrier protein <=> CoA + Malonyl-[acyl-carrier protein] (R01626, EC 2.3.1.39). Catalysed by [acyl-carrier-protein] S-malonyltransferase: ZZ6_0111.
  Acetyl-CoA <=> Malonyl-CoA. ATP + Acetyl-CoA + HCO3- <=> ADP + Orthophosphate + Malonyl-CoA (R00742, EC 6.4.1.2). Catalysed by acetyl-CoA carboxylase, biotin carboxylase subunit: ZZ6_0550; acetyl-CoA carboxylase carboxyl transferase subunit alpha: ZZ6_0672; acetyl-CoA carboxylase carboxyl transferase subunit beta: ZZ6_0687; acetyl-CoA carboxylase biotin carboxyl carrier protein: ZZ6_0549.
  Malonyl-CoA <=> Dodecanoyl-[acyl-carrier protein]. Malonyl-CoA + Acetyl-CoA <=> Dodecanoyl-[acyl-carrier protein] (R11671). Catalysed by 3-oxoacyl-[acyl-carrier protein] reductase: ZZ6_0112; enoyl-[acyl-carrier protein] reductase I: ZZ6_1425; [acyl-carrier-protein] S-malonyltransferase: ZZ6_0111.
  L-Aspartate <=> Oxaloacetate. L-Aspartate + 2-Oxoglutarate <=> Oxaloacetate + L-Glutamate (R00355, EC 2.6.1.1). Catalysed by aspartate aminotransferase: ZZ6_0904.
  Pyruvate <=> Phosphoenolpyruvate. ATP + Pyruvate <=> ADP + Phosphoenolpyruvate (R00200, EC 2.7.1.40). Catalysed by pyruvate kinase: ZZ6_1055.
  Pyruvate <=> Acetyl-CoA. Pyruvate + CoA + NAD+ <=> Acetyl-CoA + CO2 + NADH + H+ (R00209, EC 1.2.1.104). Catalysed by pyruvate dehydrogenase E1 component subunit alpha: ZZ6_1506; pyruvate dehydrogenase E1 component subunit beta: ZZ6_1507; dihydrolipoyl dehydrogenase: ZZ6_0755; pyruvate dehydrogenase E2 component (dihydrolipoyllysine-residue acetyltransferase): ZZ6_0757.
  L-Tyrosine <=> 3-(4-Hydroxyphenyl)pyruvate. L-Tyrosine + 2-Oxoglutarate <=> 3-(4-Hydroxyphenyl)pyruvate + L-Glutamate (R00734, EC 2.6.1.1, 2.6.1.57, 2.6.1.9). Catalysed by aspartate aminotransferase: ZZ6_0904; histidinol-phosphate aminotransferase: ZZ6_0705, ZZ6_0834; aromatic-amino-acid transaminase: ZZ6_0364.
  Dimethylallyl diphosphate <=> tRNA containing 6-isopentenyladenosine. Dimethylallyl diphosphate + tRNA adenine <=> Diphosphate + tRNA containing 6-isopentenyladenosine (R01122, EC 2.5.1.75). Catalysed by tRNA dimethylallyltransferase: ZZ6_0190.
  Dimethylallyl diphosphate <=> 1-Hydroxy-2-methyl-2-butenyl 4-diphosphate. Dimethylallyl diphosphate + 2 Oxidized ferredoxin + H2O <=> 1-Hydroxy-2-methyl-2-butenyl 4-diphosphate + 2 Reduced ferredoxin + 2 H+ (R08210, EC 1.17.7.4). Catalysed by 4-hydroxy-3-methylbut-2-en-1-yl diphosphate reductase: ZZ6_0420.
  Menaquinone <=> Menaquinol. Menaquinone + H+ + NADH <=> Menaquinol + NAD+ (R02964, EC 1.6.5.2). Catalysed by NAD(P)H dehydrogenase (quinone): ZZ6_0019.
  Phylloquinol <=> Phylloquinone. Phylloquinone + NADH + H+ <=> Phylloquinol + NAD+ (R03816, EC 1.6.5.2). Catalysed by NAD(P)H dehydrogenase (quinone): ZZ6_0019.
  Diacetyl <=> (S)-Acetoin. Diacetyl + NADH + H+ <=> (S)-Acetoin + NAD+ (R09078, EC 1.1.1.304). Catalysed by meso-butanediol dehydrogenase / (S,S)-butanediol dehydrogenase / diacetyl reductase: ZZ6_0921.
  2-Oxoglutarate <=> Succinyl-CoA. 2-Oxoglutarate + CoA + NAD+ <=> Succinyl-CoA + CO2 + NADH + H+ (R08549, EC 1.2.1.105). Catalysed by dihydrolipoyl dehydrogenase: ZZ6_0755.
  L-Glutamate <=> 2-Oxoglutarate. 2 L-Glutamate + NADP+ <=> L-Glutamine + 2-Oxoglutarate + NADPH + H+ (R00114, EC 1.4.1.13). Catalysed by glutamate synthase (NADPH) large chain: ZZ6_0209; glutamate synthase (NADPH) small chain: ZZ6_0210.
  L-Glutamate <=> L-Glutamyl 5-phosphate. ATP + L-Glutamate <=> ADP + L-Glutamyl 5-phosphate (R00239, EC 2.7.2.11). Catalysed by glutamate 5-kinase: ZZ6_1004.
  L-Glutamate <=> N-Acetyl-L-glutamate. Acetyl-CoA + L-Glutamate <=> CoA + N-Acetyl-L-glutamate (R00259, EC 2.3.1.1). Catalysed by glutamate N-acetyltransferase / amino-acid N-acetyltransferase: ZZ6_0377.
  N-Acetyl-L-glutamate <=> N-Acetyl-L-glutamate 5-phosphate. ATP + N-Acetyl-L-glutamate <=> ADP + N-Acetyl-L-glutamate 5-phosphate (R02649, EC 2.7.2.8). Catalysed by acetylglutamate kinase: ZZ6_1598.
  Uroporphyrinogen I <=> Coproporphyrinogen I. Uroporphyrinogen I <=> Coproporphyrinogen I + 4 CO2 (R04972, EC 4.1.1.37). Catalysed by uroporphyrinogen decarboxylase: ZZ6_1191.
  3-Phospho-D-glycerate <=> 3-Phospho-D-glyceroyl phosphate. ATP + 3-Phospho-D-glycerate <=> ADP + 3-Phospho-D-glyceroyl phosphate (R01512, EC 2.7.2.3). Catalysed by phosphoglycerate kinase: ZZ6_1033.
  3-Phospho-D-glycerate <=> 3-Phosphonooxypyruvate. 3-Phospho-D-glycerate + NAD+ <=> 3-Phosphonooxypyruvate + NADH + H+ (R01513, EC 1.1.1.95). Catalysed by D-3-phosphoglycerate dehydrogenase / 2-oxoglutarate reductase: ZZ6_1432.
  L-Serine <=> Pyruvate. L-Serine <=> Pyruvate + Ammonia (R00220, EC 4.3.1.17, 4.3.1.19). Catalysed by L-serine dehydratase: ZZ6_1023; threonine dehydratase: ZZ6_0070.
  L-Serine <=> O-Phospho-L-serine. O-Phospho-L-serine + H2O <=> L-Serine + Orthophosphate (R00582, EC 3.1.3.3). Catalysed by phosphoserine phosphatase: ZZ6_0191.
  O-Phospho-L-serine <=> 3-Phosphonooxypyruvate. O-Phospho-L-serine + 2-Oxoglutarate <=> 3-Phosphonooxypyruvate + L-Glutamate (R04173, EC 2.6.1.52). Catalysed by phosphoserine aminotransferase: ZZ6_1433.
  L-Cystathionine <=> L-Homocysteine. L-Cystathionine + H2O <=> L-Homocysteine + Ammonia + Pyruvate (R01286, EC 4.4.1.13). Catalysed by cysteine-S-conjugate beta-lyase: ZZ6_0913.
  L-Homocysteine <=> L-Methionine. 5-Methyltetrahydrofolate + L-Homocysteine <=> Tetrahydrofolate + L-Methionine (R00946, EC 2.1.1.13). Catalysed by 5-methyltetrahydrofolate--homocysteine methyltransferase: ZZ6_1377, ZZ6_1378.
  2-(2'-Methylthio)ethylmalic acid <=> 3-(2'-Methylthio)ethylmalic acid (R08620, EC 4.2.1.170). Catalysed by 3-isopropylmalate/(R)-2-methylmalate dehydratase large subunit: ZZ6_1101.
  2-Oxo-5-methylthiopentanoic acid <=> Homomethionine. 2-Oxo-5-methylthiopentanoic acid + L-Amino acid <=> Homomethionine + 2-Oxo acid (R08622, EC 2.6.1.-). Catalysed by branched-chain amino acid aminotransferase: ZZ6_0388, ZZ6_1088.
  L-Homocysteine <=> L-Methionine. 5-Methyltetrahydropteroyltri-L-glutamate + L-Homocysteine <=> Tetrahydropteroyltri-L-glutamate + L-Methionine (R04405, EC 2.1.1.14). Catalysed by 5-methyltetrahydropteroyltriglutamate--homocysteine methyltransferase: ZZ6_0310.
  D-Glycerate <=> 2-Phospho-D-glycerate. D-Glycerate + ATP <=> 2-Phospho-D-glycerate + ADP (R08572, EC 2.7.1.165). Catalysed by glycerate 2-kinase: ZZ6_1144.
  2-Phospho-D-glycerate <=> Phosphoenolpyruvate. 2-Phospho-D-glycerate <=> Phosphoenolpyruvate + H2O (R00658, EC 4.2.1.11). Catalysed by enolase 1/2/3: ZZ6_1504.
  2-Phospho-D-glycerate <=> 3-Phospho-D-glycerate (R01518, EC 5.4.2.11). Catalysed by 2,3-bisphosphoglycerate-dependent phosphoglycerate mutase: ZZ6_0092.
  Ammonia <=> L-Glutamine. L-Glutamine + H2O <=> L-Glutamate + Ammonia (R00256, EC 3.5.1.2, 6.3.5.5). Catalysed by carbamoyl-phosphate synthase large subunit: ZZ6_1497; carbamoyl-phosphate synthase small subunit: ZZ6_1496; phosphoribosylformylglycinamidine synthase subunit PurQ / glutaminase: ZZ6_1563.
  L-Proline <=> (S)-1-Pyrroline-5-carboxylate. L-Proline + NAD+ <=> (S)-1-Pyrroline-5-carboxylate + NADH + H+ (R01248, EC 1.5.1.2). Catalysed by pyrroline-5-carboxylate reductase: ZZ6_0047, ZZ6_0926.
  L-Proline <=> (S)-1-Pyrroline-5-carboxylate. L-Proline + NADP+ <=> (S)-1-Pyrroline-5-carboxylate + NADPH + H+ (R01251, EC 1.5.1.2). Catalysed by pyrroline-5-carboxylate reductase: ZZ6_0047, ZZ6_0926.
  CDP-diacylglycerol <=> Phosphatidylserine. CDP-diacylglycerol + L-Serine <=> CMP + Phosphatidylserine (R01800, EC 2.7.8.8). Catalysed by CDP-diacylglycerol---serine O-phosphatidyltransferase: ZZ6_0170.
  Phosphatidylserine <=> Phosphatidylethanolamine. Phosphatidylserine <=> Phosphatidylethanolamine + CO2 (R02055, EC 4.1.1.65). Catalysed by phosphatidylserine decarboxylase: ZZ6_0169.
  Phosphatidate <=> CDP-diacylglycerol. CTP + Phosphatidate <=> Diphosphate + CDP-diacylglycerol (R01799, EC 2.7.7.41). Catalysed by phosphatidate cytidylyltransferase: ZZ6_0177.
  Phosphatidate <=> 1-Acyl-sn-glycerol 3-phosphate. Phosphatidate + CoA <=> 1-Acyl-sn-glycerol 3-phosphate + Acyl-CoA (R02241, EC 2.3.1.51). Catalysed by 1-acyl-sn-glycerol-3-phosphate acyltransferase: ZZ6_0836.
  L-Glutamate 5-semialdehyde <=> L-Glutamyl 5-phosphate. L-Glutamate 5-semialdehyde + Orthophosphate + NADP+ <=> L-Glutamyl 5-phosphate + NADPH + H+ (R03313, EC 1.2.1.41). Catalysed by glutamate-5-semialdehyde dehydrogenase: ZZ6_1454.
  N-Acetyl-L-glutamate 5-semialdehyde <=> N-Acetyl-L-glutamate 5-phosphate. N-Acetyl-L-glutamate 5-semialdehyde + Orthophosphate + NADP+ <=> N-Acetyl-L-glutamate 5-phosphate + NADPH + H+ (R03443, EC 1.2.1.38). Catalysed by N-acetyl-gamma-glutamyl-phosphate reductase: ZZ6_0487.
  L-Ornithine <=> Putrescine. L-Ornithine <=> Putrescine + CO2 (R00670, EC 4.1.1.17). Catalysed by ornithine decarboxylase: ZZ6_0290.
  sn-Glycerol 3-phosphate <=> Glycerone phosphate. sn-Glycerol 3-phosphate + NAD+ <=> Glycerone phosphate + NADH + H+ (R00842, EC 1.1.1.94). Catalysed by glycerol-3-phosphate dehydrogenase (NAD(P)+): ZZ6_1245.
  sn-Glycerol 3-phosphate <=> Glycerone phosphate. sn-Glycerol 3-phosphate + NADP+ <=> Glycerone phosphate + NADPH + H+ (R00844, EC 1.1.1.94). Catalysed by glycerol-3-phosphate dehydrogenase (NAD(P)+): ZZ6_1245.
  sn-Glycerol 3-phosphate <=> 1-Acyl-sn-glycerol 3-phosphate. Acyl phosphate + sn-Glycerol 3-phosphate <=> 1-Acyl-sn-glycerol 3-phosphate + Orthophosphate (R12241, EC 2.3.1.275). Catalysed by acyl phosphate:glycerol-3-phosphate acyltransferase: ZZ6_0137.
  D-Ribulose 5-phosphate <=> D-Xylulose 5-phosphate (R01529, EC 5.1.3.1). Catalysed by ribulose-phosphate 3-epimerase: ZZ6_1171.
  2-Polyprenyl-6-methoxyphenol <=> 2-Polyprenyl-6-methoxy-1,4-benzoquinone. 2-Polyprenyl-6-methoxyphenol + Oxygen <=> 2-Polyprenyl-6-methoxy-1,4-benzoquinone + H2O (R08773, EC 1.14.13.-). Catalysed by 2-octaprenyl-6-methoxyphenol hydroxylase: ZZ6_1414.
  2-Polyprenyl-6-methoxy-1,4-benzoquinone <=> 2-Polyprenyl-3-methyl-6-methoxy-1,4-benzoquinone. 2-Polyprenyl-6-methoxy-1,4-benzoquinone + S-Adenosyl-L-methionine <=> 2-Polyprenyl-3-methyl-6-methoxy-1,4-benzoquinone + S-Adenosyl-L-homocysteine (R08774). Catalysed by demethylmenaquinone methyltransferase / 2-methoxy-6-polyprenyl-1,4-benzoquinol methylase: ZZ6_0144.
  2-Polyprenyl-3-methyl-6-methoxy-1,4-benzoquinone <=> 2-Polyprenyl-3-methyl-5-hydroxy-6-methoxy-1,4-benzoquinone. 2-Polyprenyl-3-methyl-6-methoxy-1,4-benzoquinone + Reduced acceptor + Oxygen <=> 2-Polyprenyl-3-methyl-5-hydroxy-6-methoxy-1,4-benzoquinone + Acceptor + H2O (R08775, EC 1.14.13.-). Catalysed by 3-demethoxyubiquinol 3-hydroxylase: ZZ6_1447.
  D-Fructose 1,6-bisphosphate <=> Glycerone phosphate + D-Glyceraldehyde 3-phosphate (R01068, EC 4.1.2.13). Catalysed by fructose-bisphosphate aldolase, class I: ZZ6_1031.
  D-Glyceraldehyde 3-phosphate <=> Glycerone phosphate (R01015, EC 5.3.1.1). Catalysed by triosephosphate isomerase (TIM): ZZ6_0798.
  D-Glyceraldehyde 3-phosphate <=> 3-Phospho-D-glyceroyl phosphate. D-Glyceraldehyde 3-phosphate + Orthophosphate + NAD+ <=> 3-Phospho-D-glyceroyl phosphate + NADH + H+ (R01061, EC 1.2.1.12). Catalysed by glyceraldehyde 3-phosphate dehydrogenase (phosphorylating): ZZ6_1034.
  D-Glyceraldehyde 3-phosphate + D-Fructose 6-phosphate <=> D-Erythrose 4-phosphate + D-Xylulose 5-phosphate. D-Fructose 6-phosphate + D-Glyceraldehyde 3-phosphate <=> D-Erythrose 4-phosphate + D-Xylulose 5-phosphate (R01067, EC 2.2.1.1). Catalysed by transketolase: ZZ6_1035.
  D-Glyceraldehyde 3-phosphate + Sedoheptulose 7-phosphate <=> D-Xylulose 5-phosphate + D-Ribose 5-phosphate. Sedoheptulose 7-phosphate + D-Glyceraldehyde 3-phosphate <=> D-Ribose 5-phosphate + D-Xylulose 5-phosphate (R01641, EC 2.2.1.1). Catalysed by transketolase: ZZ6_1035.
  D-Ribose 5-phosphate <=> 5-Phospho-alpha-D-ribose 1-diphosphate. ATP + D-Ribose 5-phosphate <=> AMP + 5-Phospho-alpha-D-ribose 1-diphosphate (R01049, EC 2.7.6.1). Catalysed by ribose-phosphate pyrophosphokinase: ZZ6_1575.
  D-Ribose 5-phosphate <=> D-Ribulose 5-phosphate (R01056, EC 5.3.1.6). Catalysed by ribose 5-phosphate isomerase B: ZZ6_0133.
  D-Fructose 6-phosphate <=> D-Fructose 1,6-bisphosphate. D-Fructose 1,6-bisphosphate + H2O <=> D-Fructose 6-phosphate + Orthophosphate (R00762, EC 3.1.3.11). Catalysed by fructose-1,6-bisphosphatase II / sedoheptulose-1,7-bisphosphatase: ZZ6_0783.
  2-Oxoadipate <=> Glutaryl-CoA. 2-Oxoadipate + CoA + NAD+ <=> Glutaryl-CoA + CO2 + NADH + H+ (R01933, EC 1.2.1.-). Catalysed by dihydrolipoyl dehydrogenase: ZZ6_0755.
  Indole <=> L-Tryptophan. L-Serine + Indole <=> L-Tryptophan + H2O (R00674, EC 4.2.1.20). Catalysed by tryptophan synthase alpha chain: ZZ6_0686; tryptophan synthase beta chain: ZZ6_0685.
  Agmatine <=> N-Carbamoylputrescine. Agmatine + H2O <=> N-Carbamoylputrescine + Ammonia (R01416, EC 3.5.3.12). Catalysed by agmatine deiminase: ZZ6_1705.
  Prephenate <=> 3-(4-Hydroxyphenyl)pyruvate. Prephenate + NAD+ <=> 3-(4-Hydroxyphenyl)pyruvate + CO2 + NADH + H+ (R01728, EC 1.3.1.12). Catalysed by cyclohexadieny/prephenate dehydrogenase: ZZ6_0835.
  Isocitrate <=> Oxalosuccinate. Isocitrate + NADP+ <=> Oxalosuccinate + NADPH + H+ (R01899, EC 1.1.1.42). Catalysed by isocitrate dehydrogenase: ZZ6_0721.
  Oxalosuccinate <=> 2-Oxoglutarate. Oxalosuccinate <=> 2-Oxoglutarate + CO2 (R00268, EC 1.1.1.42). Catalysed by isocitrate dehydrogenase: ZZ6_0721.
  (S)-Malate <=> Fumarate. (S)-Malate <=> Fumarate + H2O (R01082, EC 4.2.1.2). Catalysed by fumarate hydratase, class I: ZZ6_0043.
  alpha-D-Glucose 6-phosphate <=> beta-D-Glucose 6-phosphate (R02739, EC 5.3.1.9). Catalysed by glucose-6-phosphate isomerase: ZZ6_0123.
  beta-D-Glucose 6-phosphate <=> D-Glucono-1,5-lactone 6-phosphate. beta-D-Glucose 6-phosphate + NADP+ <=> D-Glucono-1,5-lactone 6-phosphate + NADPH + H+ (R02736, EC 1.1.1.363, 1.1.1.49). Catalysed by glucose-6-phosphate 1-dehydrogenase: ZZ6_0881.
  D-Glucono-1,5-lactone 6-phosphate <=> 6-Phospho-D-gluconate. D-Glucono-1,5-lactone 6-phosphate + H2O <=> 6-Phospho-D-gluconate (R02035, EC 3.1.1.31). Catalysed by 6-phosphogluconolactonase: ZZ6_1616.
  beta-D-Glucose 6-phosphate <=> D-Glucono-1,5-lactone 6-phosphate. beta-D-Glucose 6-phosphate + NAD+ <=> D-Glucono-1,5-lactone 6-phosphate + NADH + H+ (R10907, EC 1.1.1.363). Catalysed by glucose-6-phosphate 1-dehydrogenase: ZZ6_0881.
  alpha-D-Glucose 6-phosphate <=> beta-D-Fructose 6-phosphate (R02740, EC 5.3.1.9). Catalysed by glucose-6-phosphate isomerase: ZZ6_0123.
  alpha-D-Glucose 6-phosphate <=> D-Fructose 6-phosphate (R13199, EC 5.3.1.9). Catalysed by glucose-6-phosphate isomerase: ZZ6_0123.
  D-Glucose 6-phosphate <=> D-Glucose. ATP + D-Glucose <=> ADP + D-Glucose 6-phosphate (R00299, EC 2.7.1.2). Catalysed by glucokinase: ZZ6_0879.
  D-Glucose <=> D-Glucono-1,5-lactone. D-Glucose + Quinone <=> D-Glucono-1,5-lactone + Hydroquinone (R00305, EC 1.1.5.9). Catalysed by glucose dehydrogenase: ZZ6_0506.
  D-Glucono-1,5-lactone <=> D-Gluconic acid. D-Glucono-1,5-lactone + H2O <=> D-Gluconic acid (R01519, EC 3.1.1.17). Catalysed by gluconolactonase: ZZ6_1466.
  D-Gluconic acid <=> 6-Phospho-D-gluconate. ATP + D-Gluconic acid <=> ADP + 6-Phospho-D-gluconate (R01737, EC 2.7.1.12). Catalysed by gluconokinase: ZZ6_1366.
  D-Glucose 6-phosphate <=> D-Fructose 6-phosphate (R00771, EC 5.3.1.9). Catalysed by glucose-6-phosphate isomerase: ZZ6_0123.
  1D-myo-Inositol 3-phosphate <=> myo-Inositol. 1D-myo-Inositol 3-phosphate + H2O <=> myo-Inositol + Orthophosphate (R01187, EC 3.1.3.25). Catalysed by myo-inositol-1(or 4)-monophosphatase: ZZ6_0911.
  L-Homoserine <=> O-Succinyl-L-homoserine. Succinyl-CoA + L-Homoserine <=> CoA + O-Succinyl-L-homoserine (R01777, EC 2.3.1.46). Catalysed by homoserine O-acetyltransferase/O-succinyltransferase: ZZ6_0989.
  Succinate <=> Succinyl-CoA. ATP + Succinate + CoA <=> ADP + Orthophosphate + Succinyl-CoA (R00405, EC 6.2.1.5). Catalysed by succinyl-CoA synthetase alpha subunit: ZZ6_0700; succinyl-CoA synthetase beta subunit: ZZ6_1613.
  L-Threonine <=> Glycine. L-Threonine <=> Glycine + Acetaldehyde (R00751, EC 4.1.2.48). Catalysed by threonine aldolase: ZZ6_0009.
  L-Threonine <=> 2-Oxobutanoate. L-Threonine <=> 2-Oxobutanoate + Ammonia (R00996, EC 4.3.1.19). Catalysed by threonine dehydratase: ZZ6_0070.
  Fe-coproporphyrin III <=> Coproporphyrin III. Fe-coproporphyrin III + 2 H+ <=> Coproporphyrin III + Fe2+ (R11329, EC 4.99.1.9). Catalysed by protoporphyrin/coproporphyrin ferrochelatase: ZZ6_0931.
  Aminofructose 6-phosphate <=> Iminoerythrose 4-phosphate. Aminofructose 6-phosphate + D-Ribose 5-phosphate <=> Iminoerythrose 4-phosphate + Sedoheptulose 7-phosphate (R06590, EC 2.2.1.1). Catalysed by transketolase: ZZ6_1035.
  AMP <=> ADP. ATP + AMP <=> 2 ADP (R00127, EC 2.7.4.3). Catalysed by adenylate kinase: ZZ6_0727.
  IMP <=> 1-(5'-Phosphoribosyl)-5-formamido-4-imidazolecarboxamide. IMP + H2O <=> 1-(5'-Phosphoribosyl)-5-formamido-4-imidazolecarboxamide (R01127, EC 3.5.4.10). Catalysed by phosphoribosylaminoimidazolecarboxamide formyltransferase / IMP cyclohydrolase: ZZ6_1165.
  IMP <=> Xanthosine 5'-phosphate. IMP + NAD+ + H2O <=> Xanthosine 5'-phosphate + NADH + H+ (R01130, EC 1.1.1.205). Catalysed by IMP dehydrogenase: ZZ6_0030.
  Xanthosine 5'-phosphate <=> Xanthosine. Xanthosine 5'-phosphate + H2O <=> Xanthosine + Orthophosphate (R02719, EC 3.1.3.5). Catalysed by 5'/3'-nucleotidase: ZZ6_0322.
  L-Asparagine <=> L-Aspartate. L-Asparagine + H2O <=> L-Aspartate + Ammonia (R00485, EC 3.5.1.1). Catalysed by L-asparaginase: ZZ6_1434.
  Sulfate <=> Adenylyl sulfate. ATP + Sulfate <=> Diphosphate + Adenylyl sulfate (R00529, EC 2.7.7.4). Catalysed by sulfate adenylyltransferase subunit 1: ZZ6_1185; sulfate adenylyltransferase subunit 2: ZZ6_1184.
  Ethanol <=> Acetaldehyde. Ethanol + NAD+ <=> Acetaldehyde + NADH + H+ (R00754, EC 1.1.1.1). Catalysed by S-(hydroxymethyl)glutathione dehydrogenase / alcohol dehydrogenase: ZZ6_1396; alcohol dehydrogenase, propanol-preferring: ZZ6_0096; alcohol dehydrogenase: ZZ6_1515.
  5-Phosphoribosylamine <=> 5-Phospho-alpha-D-ribose 1-diphosphate. 5-Phosphoribosylamine + Diphosphate + L-Glutamate <=> L-Glutamine + 5-Phospho-alpha-D-ribose 1-diphosphate + H2O (R01072, EC 2.4.2.14). Catalysed by amidophosphoribosyltransferase: ZZ6_1542.
  L-Leucine <=> 4-Methyl-2-oxopentanoate. L-Leucine + 2-Oxoglutarate <=> 4-Methyl-2-oxopentanoate + L-Glutamate (R01090, EC 2.6.1.42). Catalysed by branched-chain amino acid aminotransferase: ZZ6_0388, ZZ6_1088.
  Butanoyl-CoA <=> Crotonoyl-CoA. Butanoyl-CoA + FAD <=> FADH2 + Crotonoyl-CoA (R01175, EC 1.3.8.7). Catalysed by acyl-CoA dehydrogenase: ZZ6_0780.
  alpha-D-Glucose <=> beta-D-Glucose (R01602, EC 5.1.3.3). Catalysed by aldose 1-epimerase: ZZ6_0409.
  beta-D-Glucose <=> beta-D-Glucose 6-phosphate. ATP + beta-D-Glucose <=> ADP + beta-D-Glucose 6-phosphate (R01600, EC 2.7.1.2). Catalysed by glucokinase: ZZ6_0879.
  Apo-[acyl-carrier protein] <=> Acyl-carrier protein. CoA + Apo-[acyl-carrier protein] <=> Adenosine 3',5'-bisphosphate + Acyl-carrier protein (R01625, EC 2.7.8.7). Catalysed by holo-[acyl-carrier protein] synthase: ZZ6_1409.
  alpha-D-Glucose <=> alpha-D-Glucose 6-phosphate. ATP + alpha-D-Glucose <=> ADP + alpha-D-Glucose 6-phosphate (R01786, EC 2.7.1.2). Catalysed by glucokinase: ZZ6_0879.
  N-Acetylornithine <=> N-Acetyl-L-glutamate 5-semialdehyde. N-Acetylornithine + 2-Oxoglutarate <=> N-Acetyl-L-glutamate 5-semialdehyde + L-Glutamate (R02283, EC 2.6.1.11). Catalysed by acetylornithine/N-succinyldiaminopimelate aminotransferase: ZZ6_0846.
  (S)-2-Methylbutanoyl-CoA <=> 2-Methylbut-2-enoyl-CoA. (S)-2-Methylbutanoyl-CoA + Acceptor <=> 2-Methylbut-2-enoyl-CoA + Reduced acceptor (R03172, EC 1.3.8.7). Catalysed by acyl-CoA dehydrogenase: ZZ6_0780.
  (S,S)-Butane-2,3-diol <=> (S)-Acetoin. (S,S)-Butane-2,3-diol + NAD+ <=> (S)-Acetoin + NADH + H+ (R03707, EC 1.1.1.76). Catalysed by meso-butanediol dehydrogenase / (S,S)-butanediol dehydrogenase / diacetyl reductase: ZZ6_0921.
  5-Phosphoribosylamine <=> 5'-Phosphoribosylglycinamide. ATP + 5-Phosphoribosylamine + Glycine <=> ADP + Orthophosphate + 5'-Phosphoribosylglycinamide (R04144, EC 6.3.4.13). Catalysed by phosphoribosylamine---glycine ligase: ZZ6_0935.
  5'-Phosphoribosylglycinamide <=> 5'-Phosphoribosyl-N-formylglycinamide. 10-Formyltetrahydrofolate + 5'-Phosphoribosylglycinamide <=> Tetrahydrofolate + 5'-Phosphoribosyl-N-formylglycinamide (R04325, EC 2.1.2.2). Catalysed by phosphoribosylglycinamide formyltransferase 1: ZZ6_0574.
  5'-Phosphoribosyl-N-formylglycinamide <=> 2-(Formamido)-N1-(5'-phosphoribosyl)acetamidine. ATP + 5'-Phosphoribosyl-N-formylglycinamide + L-Glutamine + H2O <=> ADP + Orthophosphate + 2-(Formamido)-N1-(5'-phosphoribosyl)acetamidine + L-Glutamate (R04463, EC 6.3.5.3). Catalysed by phosphoribosylformylglycinamidine synthase subunit PurS: ZZ6_1564; phosphoribosylformylglycinamidine synthase subunit PurQ / glutaminase: ZZ6_1563; phosphoribosylformylglycinamidine synthase subunit PurL: ZZ6_0473.
  2-(Formamido)-N1-(5'-phosphoribosyl)acetamidine <=> Aminoimidazole ribotide. ATP + 2-(Formamido)-N1-(5'-phosphoribosyl)acetamidine <=> ADP + Orthophosphate + Aminoimidazole ribotide (R04208, EC 6.3.3.1). Catalysed by phosphoribosylformylglycinamidine cyclo-ligase: ZZ6_0573.
  Aminoimidazole ribotide <=> 5-Carboxyamino-1-(5-phospho-D-ribosyl)imidazole. ATP + Aminoimidazole ribotide + HCO3- <=> ADP + Orthophosphate + 5-Carboxyamino-1-(5-phospho-D-ribosyl)imidazole (R07404, EC 6.3.4.18). Catalysed by 5-(carboxyamino)imidazole ribonucleotide synthase: ZZ6_1660.
  5-Carboxyamino-1-(5-phospho-D-ribosyl)imidazole <=> 1-(5-Phospho-D-ribosyl)-5-amino-4-imidazolecarboxylate (R07405, EC 5.4.99.18). Catalysed by 5-(carboxyamino)imidazole ribonucleotide mutase: ZZ6_1661.
  1-(5-Phospho-D-ribosyl)-5-amino-4-imidazolecarboxylate <=> 1-(5'-Phosphoribosyl)-5-amino-4-(N-succinocarboxamide)-imidazole. ATP + 1-(5-Phospho-D-ribosyl)-5-amino-4-imidazolecarboxylate + L-Aspartate <=> ADP + Orthophosphate + 1-(5'-Phosphoribosyl)-5-amino-4-(N-succinocarboxamide)-imidazole (R04591, EC 6.3.2.6). Catalysed by phosphoribosylaminoimidazole-succinocarboxamide synthase: ZZ6_0264.
  1-(5'-Phosphoribosyl)-5-amino-4-(N-succinocarboxamide)-imidazole <=> 1-(5'-Phosphoribosyl)-5-amino-4-imidazolecarboxamide. 1-(5'-Phosphoribosyl)-5-amino-4-(N-succinocarboxamide)-imidazole <=> Fumarate + 1-(5'-Phosphoribosyl)-5-amino-4-imidazolecarboxamide (R04559, EC 4.3.2.2). Catalysed by adenylosuccinate lyase: ZZ6_0617.
  1-(5'-Phosphoribosyl)-5-amino-4-imidazolecarboxamide <=> 1-(5'-Phosphoribosyl)-5-formamido-4-imidazolecarboxamide. 10-Formyltetrahydrofolate + 1-(5'-Phosphoribosyl)-5-amino-4-imidazolecarboxamide <=> Tetrahydrofolate + 1-(5'-Phosphoribosyl)-5-formamido-4-imidazolecarboxamide (R04560, EC 2.1.2.3). Catalysed by phosphoribosylaminoimidazolecarboxamide formyltransferase / IMP cyclohydrolase: ZZ6_1165.
  2-Octaprenyl-6-methoxy-1,4-benzoquinone <=> 2-Octaprenyl-3-methyl-6-methoxy-1,4-benzoquinone. 2-Octaprenyl-6-methoxy-1,4-benzoquinone + S-Adenosyl-L-methionine <=> 2-Octaprenyl-3-methyl-6-methoxy-1,4-benzoquinone + S-Adenosyl-L-homocysteine (R04990). Catalysed by demethylmenaquinone methyltransferase / 2-methoxy-6-polyprenyl-1,4-benzoquinol methylase: ZZ6_0144.
  2-Octaprenyl-3-methyl-5-hydroxy-6-methoxy-1,4-benzoquinone <=> Ubiquinone-8. 2-Octaprenyl-3-methyl-5-hydroxy-6-methoxy-1,4-benzoquinone + S-Adenosyl-L-methionine <=> Ubiquinone-8 + S-Adenosyl-L-homocysteine (R05614, EC 2.1.1.64). Catalysed by 2-polyprenyl-6-hydroxyphenyl methylase / 3-demethylubiquinone-9 3-methyltransferase: ZZ6_1461.
  Diplopterol <=> Squalene. Squalene + H2O <=> Diplopterol (R07323, EC 4.2.1.129). Catalysed by squalene-hopene/tetraprenyl-beta-curcumene cyclase: ZZ6_0423, ZZ6_1551.
  meso-2,3-Butanediol <=> (R)-Acetoin. meso-2,3-Butanediol + NAD+ <=> (R)-Acetoin + NADH + H+ (R10505, EC 1.1.1.-). Catalysed by meso-butanediol dehydrogenase / (S,S)-butanediol dehydrogenase / diacetyl reductase: ZZ6_0921.
  UDP-glucose <=> D-Glucose 1-phosphate. UTP + D-Glucose 1-phosphate <=> Diphosphate + UDP-glucose (R00289, EC 2.7.7.9). Catalysed by UTP--glucose-1-phosphate uridylyltransferase: ZZ6_1357.
  D-Fructose <=> D-Fructose 6-phosphate. ATP + D-Fructose <=> ADP + D-Fructose 6-phosphate (R00760, EC 2.7.1.4). Catalysed by fructokinase: ZZ6_1399.
  Sucrose <=> D-Fructose. Sucrose + H2O <=> D-Fructose + D-Glucose (R00801, EC 3.2.1.26). Catalysed by beta-fructofuranosidase: ZZ6_0359.
  Enzyme N6-(dihydrolipoyl)lysine + NAD+ <=> Enzyme N6-(lipoyl)lysine + NADH + H+ (R07618, EC 1.8.1.4). Catalysed by dihydrolipoyl dehydrogenase: ZZ6_0755.

Other genes on the map
  ZZ6_1712: Pyruvate decarboxylase [K01568; EC 4.1.1.1]
  ZZ6_1251: fatty acid/phospholipid synthesis protein PlsX [K03621; EC 2.3.1.274]
  ZZ6_1704: N-carbamoylputrescine amidase [K12251; EC 3.5.1.53]

The pathway described above: Biosynthesis of secondary metabolites - Zymomonas mobilis subsp. mobilis ATCC 29191
KEGG pathway zmb01110

Modules complete in this genome
  Valine/isoleucine biosynthesis, pyruvate => valine / 2-oxobutanoate => isoleucine (M00019)
  Cysteine biosynthesis, serine => cysteine (M00021)
  Shikimate pathway, phosphoenolpyruvate + erythrose-4P => chorismate (M00022)
  Tryptophan biosynthesis, chorismate => tryptophan (M00023)
  Phenylalanine biosynthesis, chorismate => phenylpyruvate => phenylalanine (M00024)
  Histidine biosynthesis, PRPP => histidine (M00026)
  Tyrosine biosynthesis, chorismate => arogenate => tyrosine (M00040)
  Threonine biosynthesis, aspartate => homoserine => threonine (M00018)
  Leucine biosynthesis, 2-oxoisovalerate => 2-oxoisocaproate (M00432)

Related pathways
  Glycolysis / Gluconeogenesis; Citrate cycle (TCA cycle); Pentose phosphate pathway; Ascorbate and aldarate metabolism; Mycolic acid biosynthesis; Ubiquinone and other terpenoid-quinone biosynthesis; Arginine biosynthesis; Purine metabolism; Alanine, aspartate and glutamate metabolism; Glycine, serine and threonine metabolism; Monobactam biosynthesis; Cysteine and methionine metabolism; Valine, leucine and isoleucine degradation; Valine, leucine and isoleucine biosynthesis; Lysine biosynthesis; Carbapenem biosynthesis; Histidine metabolism; Tryptophan metabolism; Phenylalanine, tyrosine and tryptophan biosynthesis; Novobiocin biosynthesis; Cyanoamino acid metabolism; Starch and sucrose metabolism; Streptomycin biosynthesis; Glycerophospholipid metabolism; Glyoxylate and dicarboxylate metabolism; Butanoate metabolism; Riboflavin metabolism; Pantothenate and CoA biosynthesis; Porphyrin metabolism; Terpenoid backbone biosynthesis; Sesquiterpenoid and triterpenoid biosynthesis; Biosynthesis of various plant secondary metabolites
